yeast_test (molecular-systems-biology/thermo-flux): Alternate Carbon Metabolism
Organism: an organism or community that the file does not name
6 reactions.
The model file names no subsystems; reactions are grouped by the subsystem or pathway that their identifiers have in BiGG, VMH, KEGG or MetaCyc, so a group may be only a fragment of its pathway.

reaction | equation | compartment | EC | gene rule | PMID
GLCS2: Glycogen synthase  UDPGlc | H2O + 4 UDPglucose ⇌ Glycogen C6H10O5 + 4 UDP C9H11N2O12P2 | cytosol | - | - | -
PGMT: Phosphoglucomutase | D-Glucose 1-phosphate ⇌ D-Glucose 6-phosphate | cytosol | 5.4.2.2, 5.4.2.5, 5.4.2.8 | - | -
ALDD2y: Aldehyde dehydrogenase (acetaldehyde, NADP) | Acetaldehyde + H2O + NADP+ ⇌ Acetate + NADPH | cytosol | 1.2.1.-, 1.2.1.4, 1.2.1.5 | - | -
GLYK: Glycerol kinase | ATP C10H12N5O13P3 + Glycerol ⇌ ADP C10H12N5O10P2 + Glycerol 3-phosphate | cytosol | 2.7.1.30 | - | -
G3PT: Glycerol-3-phosphatase | Glycerol 3-phosphate + H2O ⇌ Glycerol + Phosphate | cytosol | 3.1.3.2, 3.1.3.21 | - | -
G3PD2: Glycerol-3-phosphate dehydrogenase (NADP) | Glycerol 3-phosphate + Ubiquinone-8 ⇌ Dihydroxyacetone phosphate + Ubiquinol-8 | cytosol | 1.1.1.94 | - | -